iCY1106 (Fxe/biomodels): Energy metabolism:Oxidative phosphorylation
Organism: an organism or community that the file does not name
7 reactions and 66 genes.

1. H+-exporting ATPase, EC 3.6.3.6
   adenosine 5'-triphosphate [cytoplasm] + 3 H+ [cytoplasm] + H2O [cytoplasm] -> adenosine 5'-diphosphate [cytoplasm] + orthophosphate [cytoplasm] + 4 H+ [extracellular]
   Genes: (MA-055-17) or (MA-055-303) or (MA-073-424) or (MA-153-117) or (MA-184-481) or (MA-190-48) or (MA-067-381)

2. Inorganic diphosphatase, EC 3.6.1.1
   H2O + diphosphate -> 2 orthophosphate  (cytoplasm)
   Genes: (MA-213-580) or (MA-334-59)

3. polyphosphate kinase, EC 2.7.4.1
   H+ + H2O + Triphosphate <-> orthophosphate + diphosphate  (cytoplasm)
   Genes: MA-073-658

4. NADH-ubiquinone oxidoreductase (respirer chain), complex I, EC 1.6.5.3, 1.6.99.3
   NADH [mitochondrion] + 5 H+ [mitochondrion] + ubiquinone [mitochondrion] -> 4 H+ [cytoplasm] + nad+ [mitochondrion] + ubiquinol [mitochondrion]
   Genes: (MA-112-88) or (MA-268-169) or (MA-072-91) or (MA-073-417) or (MA-118-5) or (MA-139-61) or (MA-213-515) or (MA-297-408) or (MA-182-345) or (MA-101-486) or (MA-120-24) or (MA-101-468) or (MA-153-311) or (MA-317-5) or (MA-189-251) or (MA-073-417) or (MA-268-77) or (MA-213-277) or (MA-090-524) or (MA-297-480) or (MA-055-284) or (MA-120-125) or (MA-268-63) or (MA-055-232) or (MA-213-85) or (MA-334-565)

5. ubiquinol-cytochrome-c reductase (complex III), EC 1.10.2.2
   2 H+ [mitochondrion] + ubiquinol [mitochondrion] + 2 ferricytochrome c [mitochondrion] -> 4 H+ [cytoplasm] + ubiquinone [mitochondrion] + 2 ferrocytochrome c [mitochondrion]
   Genes: (MA-268-59) or (MA-323-195) or (MA-182-97 and MA-184-175)

6. H+-exporting ATPase, EC 3.6.3.6
   adenosine 5'-triphosphate [mitochondrion] + 3 H+ [mitochondrion] + H2O [mitochondrion] -> 4 H+ [cytoplasm] + orthophosphate [mitochondrion] + adenosine 5'-diphosphate [mitochondrion]
   Genes: MA-067-381

7. ATP synthesis(F type), H+-transporting two-sector ATPase, EC 3.6.3.14
   3.88 H+ [cytoplasm] + orthophosphate [mitochondrion] + adenosine 5'-diphosphate [mitochondrion] -> adenosine 5'-triphosphate [mitochondrion] + 3.88 H+ [mitochondrion] + H2O [mitochondrion]
   Genes: MA-067-295 and MA-073-261 and MA-173-110 and MA-326-118 and MA-297-74 and MA-055-271 and MA-112-246 and MA-270-95 and MA-153-205 and MA-055-21 and MA-323-15 and MA-073-551 and MA-213-112 and MA-334-387 and MA-073-63 and MA-162-102 and MA-213-89 and MA-023-21 and MA-334-74 and MA-162-344 and MA-210-220 and MA-334-539 and MA-153-23 and MA-297-95 and MA-101-53 and MA-139-172 and MA-101-502